AGORA2 Escherichia coli MP020940 1: Aminosugar metabolism
Organism: Escherichia coli MP020940 1
17 reactions and 29 genes.

- N-acetylneuraminate -> N-acetyl-D-mannosamine + Pyruvate in the cytosol. N-Acetylneuraminate lyase (EC 4.1.3.3), encoded by (WP_000224714.1 or ECMP0209401_RS19635) or (WP_000224714.1 or ECMP0209401_RS19635).
- N-acetyl-D-mannosamine + ATP -> N-acetyl-D-mannosamine 6-phosphate(2-) + ADP + H+ in the cytosol. N-Acetyl-D-Mannosamine Kinase (EC 2.7.1.60), encoded by ECMP0209401_RS19620 or WP_000209003.1.
- N-acetyl-D-mannosamine 6-phosphate(2-) <-> N-acetyl-D-glucosamine 6-phosphate(2-) in the cytosol. N-acetylmannosamine 6-phosphate epimerase (EC 5.1.3.9), encoded by ECMP0209401_RS19625.
- N-acetyl-D-glucosamine 6-phosphate(2-) <-> N-Acetyl-D-glucosamine 1-phosphate in the cytosol. Phosphoacetylglucosamine Mutase (EC 5.4.2.3), encoded by ECMP0209401_RS00670 or WP_000090635.1 or WP_000816471.1.
- N-Acetyl-D-glucosamine 1-phosphate + H+ + UTP -> Diphosphate + UDP-N-acetyl-alpha-D-glucosamine(2-) in the cytosol. UDP-N-Acetylglucosamine Diphosphorylase (EC 2.7.7.23), encoded by 1116140.3.4414_5_4.peg.
- UDP-N-acetyl-alpha-D-glucosamine(2-) <-> UDP-N-acetyl-D-mannosamine in the cytosol. UDP-N-acetylglucosamine 2-epimerase (EC 5.1.3.14), encoded by ECMP0209401_RS22490 or WP_000866672.1.
- H2O + 2 NAD+ + UDP-N-acetyl-D-mannosamine -> 3 H+ + 2 NADH + UDP-N-acetyl-D-mannosaminouronate in the cytosol. UDP-N-acetyl-D-mannosamine oxidoreductase (EC 1.1.1.336), encoded by WP_000006618.1 or ECMP0209401_RS22495.
- H2O + UDP-N-acetyl-alpha-D-glucosamine(2-) <-> N-acetyl-D-mannosamine + H+ + UDP in the cytosol. UDP-N-acetyl-D-glucosamine 2-epimerase (Hydrolysis) (EC 3.2.1.183, 5.1.3.14, 5.1.3.7), encoded by WP_000866672.1 or ECMP0209401_RS22490.
- UDP-N-acetyl-alpha-D-glucosamine(2-) <-> UDP-N-acetyl-D-galactosamine(2-) in the cytosol. UDP-N-Acetylglucosamine 4-Epimerase (EC 5.1.3.7), encoded by ECMP0209401_RS04700 or (WP_001265438.1 or ECMP0209401_RS04700).
- (R)-3-Hydroxytetradecanoyl-[acyl-carrier protein] + UDP-N-acetyl-alpha-D-glucosamine(2-) <-> acyl carrier protein + UDP-3-O-(3-hydroxytetradecanoyl)-N-acetylglucosamine in the cytosol. UDP-N-acetylglucosamine acyltransferase (EC 2.3.1.129), encoded by WP_000565966.1 or ECMP0209401_RS01680.
- Phosphoenolpyruvate + UDP-N-acetyl-alpha-D-glucosamine(2-) <-> phosphate + UDP-N-acetyl-3-O-(1-carboxyvinyl)-D-glucosamine in the cytosol. UDP-N-acetylglucosamine 1-carboxyvinyltransferase (EC 2.5.1.7), encoded by ECMP0209401_RS19485 or WP_000357259.1.
- N-acetyl-D-glucosamine 6-phosphate(2-) + H2O -> Acetate + D-Glucosamine 6-phosphate in the cytosol. N-Acetylglucosamine-6-Phosphate Deacetylase (EC 3.5.1.25), encoded by WP_000271156.1 or ECMP0209401_RS04270 or WP_001610905.1.
- D-Glucosamine 6-phosphate + H2O -> D-Fructose 6-phosphate + Ammonium in the cytosol. Glucosamine-6-Phosphate Deaminase (EC 3.5.99.6), encoded by ECMP0209401_RS04275 or WP_000766900.1 or WP_001237072.1.
- D-Fructose 6-phosphate + L-glutamine -> D-Glucosamine 6-phosphate + L-glutamate in the cytosol. Glutamine-Fructose-6-Phosphate Transaminase (EC 2.6.1.16), encoded by 1116140.3.4413.peg.
- N,N-diacetylchitobiose + H2O <-> 2 N-acetyl-D-glucosamine in the cytosol. Hexosaminidase (EC 3.2.1.52), encoded by WP_000529331.1.
- UDP-glucosamine <-> UDP-galactosamine in the cytosol. UDPglucosamine 4-epimerase, encoded by ECMP0209401_RS04700 or WP_001265438.1.
- ATP + D-Glucosamine -> ADP + D-Glucosamine 6-phosphate + H+ in the cytosol. Hexokinase (D-Glucosamine:ATP) (EC 2.7.1.1, 2.7.1.8), encoded by ECMP0209401_RS13455 or WP_001208141.1.

Genes: ECMP0209401_RS00670, WP_000090635.1, WP_000816471.1, WP_000224714.1, ECMP0209401_RS19635, WP_000271156.1, ECMP0209401_RS04270, WP_001610905.1, WP_000529331.1, ECMP0209401_RS19625, ECMP0209401_RS19620, WP_000209003.1, ECMP0209401_RS04700, WP_001265438.1, ECMP0209401_RS04275, WP_000766900.1, WP_001237072.1, 1116140.3.4413.peg, ECMP0209401_RS13455, WP_001208141.1, WP_000006618.1, ECMP0209401_RS22495, ECMP0209401_RS22490, WP_000866672.1, WP_000565966.1, ECMP0209401_RS01680, ECMP0209401_RS19485, WP_000357259.1, 1116140.3.4414_5_4.peg